Model Exported from COBRA Toolbox (hongzhonglu/yeast_GEM_multi_omics_analysis): Transport [m, mm]
Organism: Saccharomyces cerevisiae S288C
4 reactions and 2 genes.

reaction | equation | compartment | EC | gene rule | PMID
H+ transport, mitochondrion-mitochondrial membrane | H+ (s_0799) <=> H+ (s_3094) | cytoplasm | - | - | -
glycerol 3-phosphate transport, mitochondrion-mitochondrial membrane | glycerol 3-phosphate (s_0770) <=> glycerol 3-phosphate (s_3218) | cytoplasm | - | - | -
phosphate transport, mitochondrion-mitochondrial membrane | phosphate (s_1326) <=> phosphate (s_3228) | cytoplasm | - | PIC2 or MIR1 | -
diphosphate transport, mitochondrion-mitochondrial membrane | diphosphate (s_0636) <=> diphosphate (s_3095) | cytoplasm | - | - | -

Genes: PIC2, MIR1